A KEGG organism pathway
Organism: Neoarius graeffei (lesser salmon catfish) (Eukaryotes > Animals > Fishes > Siluriformes) (part 5 of 13)
The steps and any description are KEGG's general ones. This genome's genes are matched to them by orthology.

[Reaction sequence 73]
(3) GD3 <=> GT3. CMP-N-acetylneuraminate + GD3 <=> CMP + GT3 (R05947, EC 2.4.3.8). Catalysed by alpha-N-acetyl-neuraminate alpha-2,8-sialyltransferase (sialyltransferase 8E): st8sia5 (132895285); alpha-N-acetylneuraminate alpha-2,8-sialyltransferase (sialyltransferase 8A): st8sia1.

[Reaction sequence 74]
(1) Choline <=> Choline phosphate. ATP + Choline <=> ADP + Choline phosphate (R01021, EC 2.7.1.32). Catalysed by choline/ethanolamine kinase: chkb (132887861), chka (132888028).
(2) Choline phosphate <=> CDP-choline. CTP + Choline phosphate <=> Diphosphate + CDP-choline (R01890, EC 2.7.7.15). Catalysed by choline-phosphate cytidylyltransferase: pcyt1ba (132867849), pcyt1ab (132887800), pcyt1aa (132890819), pcyt1bb (132895044).
(3) CDP-choline <=> Phosphatidylcholine. CDP-choline + 1,2-Diacyl-sn-glycerol <=> CMP + Phosphatidylcholine (R01321, EC 2.7.8.2). Catalysed by diacylglycerol cholinephosphotransferase: chpt1 (132872785); choline/ethanolamine phosphotransferase: cept1b (132874189), cept1a (132893482).

[Reaction sequence 75]
(1) Phosphatidylethanolamine <=> Phosphatidyl-N-methylethanolamine. S-Adenosyl-L-methionine + Phosphatidylethanolamine <=> S-Adenosyl-L-homocysteine + Phosphatidyl-N-methylethanolamine (R02056, EC 2.1.1.17). Catalysed by phosphatidylethanolamine/phosphatidyl-N-methylethanolamine N-methyltransferase: pemt (132897516).
(2) Phosphatidyl-N-methylethanolamine <=> Phosphatidyl-N-dimethylethanolamine. S-Adenosyl-L-methionine + Phosphatidyl-N-methylethanolamine <=> S-Adenosyl-L-homocysteine + Phosphatidyl-N-dimethylethanolamine (R03424, EC 2.1.1.71). Catalysed by phosphatidylethanolamine/phosphatidyl-N-methylethanolamine N-methyltransferase: pemt.
(3) Phosphatidyl-N-dimethylethanolamine <=> Phosphatidylcholine. S-Adenosyl-L-methionine + Phosphatidyl-N-dimethylethanolamine <=> S-Adenosyl-L-homocysteine + Phosphatidylcholine (R01320, EC 2.1.1.71). Catalysed by phosphatidylethanolamine/phosphatidyl-N-methylethanolamine N-methyltransferase: pemt.

[Reaction sequence 76]
(1) Ethanolamine <=> Ethanolamine phosphate. ATP + Ethanolamine <=> ADP + Ethanolamine phosphate (R01468, EC 2.7.1.82). Catalysed by ethanolamine kinase: etnk1 (132869923), etnk2 (132874518), zgc:113516 (132890314); choline/ethanolamine kinase: chkb, chka.
(2) Ethanolamine phosphate <=> CDP-ethanolamine. CTP + Ethanolamine phosphate <=> Diphosphate + CDP-ethanolamine (R02038, EC 2.7.7.14). Catalysed by ethanolamine-phosphate cytidylyltransferase: 132869195, pcyt2 (132875122).
(3) CDP-ethanolamine <=> Phosphatidylethanolamine. CDP-ethanolamine + 1,2-Diacyl-sn-glycerol <=> CMP + Phosphatidylethanolamine (R02057, EC 2.7.8.1). Catalysed by ethanolaminephosphotransferase: selenoi (132896637); choline/ethanolamine phosphotransferase: cept1b, cept1a.

[Reaction sequence 77 (genes listed for only part of it)]
(1) D-Glucose 1-phosphate <=> UDP-glucose. Reaction R00289 (ugp2a, ugp2b), as in step 3 of reaction sequence 71.
(2) UDP-glucose <=> Amylose. UDP-glucose + Amylose <=> UDP + Amylose (R00292, EC 2.4.1.11). Catalysed by glycogen synthase: gys1 (132868786), gys2 (132870160); glycogenin: 132864496, gyg2 (132866779), gyg1b (132887129).
(3) From the substrate of step 1: D-Glucose 1-phosphate <=> ADP-glucose. Reaction R00948. No gene is listed for this step.
(4) ADP-glucose <=> Amylose. Reaction R02421. No gene is listed for this step.
(5) Amylose <=> Starch (R02110, EC 2.4.1.18). Catalysed by 1,4-alpha-glucan branching enzyme: gbe1b (132864717).

[Reaction sequence 78]
(1) Octanoyl-[acp] <=> [Glycine cleavage system H]-N6-octanoyl-L-lysine. Octanoyl-[acp] + Glycine cleavage system H <=> [Glycine cleavage system H]-N6-octanoyl-L-lysine + Acyl-carrier protein (R12428, EC 2.3.1.181). Catalysed by lipoyl(octanoyl) transferase 2: lipt2 (132864698).
(2) [Glycine cleavage system H]-N6-octanoyl-L-lysine <=> Dihydrolipoylprotein. [Glycine cleavage system H]-N6-octanoyl-L-lysine + [Fe-S] cluster scaffold protein carrying a [4Fe-4S]2+ cluster + 2 S-Adenosyl-L-methionine + 2 Reduced [2Fe-2S] ferredoxin + 8 H+ <=> Dihydrolipoylprotein + [Fe-S] cluster scaffold protein + 2 Hydrogen sulfide + 4 Fe2+ + 2 L-Methionine + 2 5'-Deoxyadenosine + 2 Oxidized [2Fe-2S] ferredoxin (R12424, EC 2.8.1.8). Catalysed by lipoyl synthase: lias (132883196).
(3) Dihydrolipoylprotein <=> Enzyme N6-(dihydrolipoyl)lysine. Dihydrolipoylprotein + Lipoyl-carrier protein E2 <=> Glycine cleavage system H + Enzyme N6-(dihydrolipoyl)lysine (R12432, EC 2.3.1.204). Catalysed by lipoyltransferase 1: lipt1 (132866747).

[Reaction sequence 79]
(1) Betaine <=> N,N-Dimethylglycine. Betaine + L-Homocysteine <=> N,N-Dimethylglycine + L-Methionine (R02821, EC 2.1.1.5). Catalysed by betaine-homocysteine S-methyltransferase: bhmt (132895148).
(2) N,N-Dimethylglycine <=> Sarcosine. N,N-Dimethylglycine + Tetrahydrofolate + Electron-transferring flavoprotein <=> Sarcosine + 5,10-Methylenetetrahydrofolate + Reduced electron-transferring flavoprotein (R01565, EC 1.5.8.4). Catalysed by dimethylglycine dehydrogenase: dmgdh (132895149).
(3) Sarcosine <=> Glycine. Sarcosine + Tetrahydrofolate + Electron-transferring flavoprotein <=> Glycine + 5,10-Methylenetetrahydrofolate + Reduced electron-transferring flavoprotein (R00611, EC 1.5.8.3). Catalysed by sarcosine dehydrogenase: sardh (132873413).

[Reaction sequence 80]
(1) D-Mannose <=> D-Mannose 6-phosphate. ATP + D-Mannose <=> ADP + D-Mannose 6-phosphate (R01326, EC 2.7.1.1). Catalysed by hexokinase: hk2, hk1, hkdc1.
(2) D-Mannose 6-phosphate <=> D-Mannose 1-phosphate (R01818, EC 5.4.2.8). Catalysed by phosphomannomutase: pmm2 (132866028), pmm1 (132870634).
(3) D-Mannose 1-phosphate <=> GDP-mannose. GTP + D-Mannose 1-phosphate <=> Diphosphate + GDP-mannose (R00885, EC 2.7.7.13). Catalysed by mannose-1-phosphate guanylyltransferase: gmppb (132874513), gmppab (132884918), gmppaa (132892068).

[Reaction sequence 81 (genes listed for only part of it)]
(1) Putrescine <=> N-Acetylputrescine. Reaction R01156. No gene is listed for this step.
(2) N-Acetylputrescine <=> N4-Acetylaminobutanal. N-Acetylputrescine + H2O + Oxygen <=> N4-Acetylaminobutanal + Ammonia + Hydrogen peroxide (R04025, EC 1.4.3.4). Catalysed by monoamine oxidase: si:ch211-127i16.2 (132873353), maoa (132891820).
(3) N4-Acetylaminobutanal <=> 4-Acetamidobutanoate. N4-Acetylaminobutanal + NAD+ + H2O <=> 4-Acetamidobutanoate + NADH + H+ (R05050, EC 1.2.1.3). Catalysed by aldehyde dehydrogenase (NAD+): aldh16a1 (132868993), 132872218, aldh3a2b (132895653), 132901476; aldehyde dehydrogenase family 9 member A1: aldh9a1b (132891253), aldh9a1a.1 (132893204); aldehyde dehydrogenase family 7 member A1: aldh7a1.
(4) 4-Acetamidobutanoate <=> 4-Aminobutanoate. Reaction R01987. No gene is listed for this step.

[Reaction sequence 82]
(1) N-Acylsphingosine <=> Glucosylceramide. UDP-glucose + N-Acylsphingosine <=> UDP + Glucosylceramide (R01497, EC 2.4.1.80). Catalysed by ceramide glucosyltransferase: ugcg (132873448).
(2) Glucosylceramide <=> Lactosylceramide. Glucosylceramide + UDP-alpha-D-galactose <=> Lactosylceramide + UDP (R03354, EC 2.4.1.274). Catalysed by beta-1,4-galactosyltransferase 6: b4galt6 (132883690); beta-1,4-galactosyltransferase 5: b4galt5 (132896368).

[Reaction sequence 83]
(1) L-Glutamate <=> gamma-L-Glutamyl-L-cysteine. ATP + L-Glutamate + L-Cysteine <=> ADP + Orthophosphate + gamma-L-Glutamyl-L-cysteine (R00894, EC 6.3.2.2). Catalysed by glutamate---cysteine ligase catalytic subunit: gclc (132889166); glutamate---cysteine ligase regulatory subunit: gclm (132893222).
(2) gamma-L-Glutamyl-L-cysteine <=> Glutathione. ATP + gamma-L-Glutamyl-L-cysteine + Glycine <=> ADP + Orthophosphate + Glutathione (R00497, EC 6.3.2.3). Catalysed by glutathione synthase: 132896820, 132896821.

[Reaction sequence 84]
(1) 7-Dehydrocholesterol <=> Vitamin D3. 7-Dehydrocholesterol + hn <=> Vitamin D3 (R03311). Non-enzymatic.
(2) Vitamin D3 <=> Calcidiol. Calcidiol + [Oxidized NADPH---hemoprotein reductase] + H2O <=> Vitamin D3 + [Reduced NADPH---hemoprotein reductase] + Oxygen (R03611, EC 1.14.14.24). Catalysed by vitamin D 25-hydroxylase: cyp2r1 (132899770).
(3) Calcidiol <=> Calcitriol. Calcidiol + 2 Reduced adrenal ferredoxin + 2 H+ + Oxygen <=> Calcitriol + Oxidized adrenal ferredoxin + H2O (R03610, EC 1.14.15.18). Catalysed by calcidiol 1-monooxygenase (25-hydroxyvitamin D3 1alpha-hydroxylase): cyp27b1 (132874620).

[Reaction sequence 85]
(1) Sphingosine <=> Sphingosine 1-phosphate. Sphingosine + ATP <=> Sphingosine 1-phosphate + ADP (R01926, EC 2.7.1.91). Catalysed by sphingosine kinase: 132870286, 132884747, sphk2 (132886438).
(2) Sphingosine 1-phosphate <=> Ethanolamine phosphate. Sphingosine 1-phosphate <=> Ethanolamine phosphate + Hexadecenal (R06516, EC 4.1.2.27). Catalysed by sphinganine-1-phosphate aldolase: sgpl1 (132889504).

[Reaction sequence 86]
(1) Lactosylceramide <=> Lc3Cer. UDP-N-acetyl-D-glucosamine + Lactosylceramide <=> UDP + Lc3Cer (R05971, EC 2.4.1.206). Catalysed by beta-1,3-N-acetylglucosaminyltransferase 5: b3gnt5b (132886611), b3gnt5a (132899549).
(2) Lc3Cer <=> Lc4Cer. UDP-D-galactose + Lc3Cer <=> UDP + Lc4Cer (R06006, EC 2.4.1.86). Catalysed by beta-1,3-galactosyltransferase 1: b3galt1a (132884283), b3galt1b (132891315); beta-1,3-galactosyltransferase 2: b3galt8 (132872112), b3galt10.1 (132874896), 132874897, 132874898, 132891040, b3galt2 (132898967), 132899793.

[Reaction sequence 87]
(1) Starch <=> D-Glucose 1-phosphate. Starch + Orthophosphate <=> Amylose + D-Glucose 1-phosphate (R02111, EC 2.4.1.1). Catalysed by glycogen phosphorylase: 132889554, pygmb (132891503), pygb (132894106), pygma (132895556); glycogen debranching enzyme: 132886490, agla (132901723).
(2) D-Glucose 1-phosphate <=> D-Glucose 6-phosphate (R08639, EC 5.4.2.2). Catalysed by phosphoglucomutase: pgm1, 132886392.

[Reaction sequence 88]
(1) GDP-mannose <=> GDP-4-dehydro-6-deoxy-D-mannose. GDP-mannose <=> GDP-4-dehydro-6-deoxy-D-mannose + H2O (R00888, EC 4.2.1.47). Catalysed by GDPmannose 4,6-dehydratase: gmds (132883794).
(2) GDP-4-dehydro-6-deoxy-D-mannose <=> GDP-L-fucose. GDP-L-fucose + NADP+ <=> GDP-4-dehydro-6-deoxy-D-mannose + NADPH + H+ (R05692, EC 1.1.1.271). Catalysed by GDP-L-fucose synthase: 132881510.

[Reaction sequence 89]
(1) L-Fucose <=> L-Fucose 1-phosphate. ATP + L-Fucose <=> ADP + L-Fucose 1-phosphate (R03161, EC 2.7.1.52). Catalysed by fucokinase: 132881651.
(2) L-Fucose 1-phosphate <=> GDP-L-fucose. GTP + L-Fucose 1-phosphate <=> Diphosphate + GDP-L-fucose (R01951, EC 2.7.7.30). Catalysed by fucose-1-phosphate guanylyltransferase: fpgt (132893491).

[Reaction sequence 90 (genes listed for only part of it)]
(1) Cholesterol <=> 7alpha-Hydroxycholesterol. Cholesterol + Oxygen + [Reduced NADPH---hemoprotein reductase] <=> 7alpha-Hydroxycholesterol + [Oxidized NADPH---hemoprotein reductase] + H2O (R01463, EC 1.14.14.23). Catalysed by cholesterol 7alpha-monooxygenase: cyp7a1 (132864481), 132893929.
(2) 7alpha-Hydroxycholesterol <=> 7alpha-Hydroxycholest-4-en-3-one. 7alpha-Hydroxycholesterol + NAD+ <=> 7alpha-Hydroxycholest-4-en-3-one + NADH + H+ (R04263, EC 1.1.1.181). Catalysed by cholest-5-ene-3beta,7alpha-diol 3beta-dehydrogenase: hsd3b7 (132868959).
(3) 7alpha-Hydroxycholest-4-en-3-one <=> 4-Cholesten-7alpha,12alpha-diol-3-one. 7alpha-Hydroxycholest-4-en-3-one + [Reduced NADPH---hemoprotein reductase] + Oxygen <=> 4-Cholesten-7alpha,12alpha-diol-3-one + [Oxidized NADPH---hemoprotein reductase] + H2O (R04826, EC 1.14.14.139). Catalysed by sterol 12-alpha-hydroxylase: 132883281, 132889797.
(4) 4-Cholesten-7alpha,12alpha-diol-3-one <=> 7alpha,12alpha-Dihydroxy-5beta-cholestan-3-one. 7alpha,12alpha-Dihydroxy-5beta-cholestan-3-one + NADP+ <=> 4-Cholesten-7alpha,12alpha-diol-3-one + NADPH + H+ (R04823, EC 1.3.1.3). Catalysed by 3-oxo-5-beta-steroid 4-dehydrogenase: 132869727.
(5) 7alpha,12alpha-Dihydroxy-5beta-cholestan-3-one <=> 3alpha,7alpha,12alpha-Trihydroxy-5beta-cholestane. Reaction R04824 or R04825. No gene is listed for this step.
(6) 3alpha,7alpha,12alpha-Trihydroxy-5beta-cholestane <=> 3alpha,7alpha,12alpha,26-Tetrahydroxy-5beta-cholestane. 3alpha,7alpha,12alpha-Trihydroxy-5beta-cholestane + Oxygen + 2 H+ + 2 Reduced adrenal ferredoxin <=> 3alpha,7alpha,12alpha,26-Tetrahydroxy-5beta-cholestane + H2O + 2 Oxidized adrenal ferredoxin (R04807, EC 1.14.15.15). Catalysed by cholestanetriol 26-monooxygenase: 132884811, 132891341, 132891342, 132891343, 132891345, 132891769, 132892004, 132892181, 132892182.
(7) 3alpha,7alpha,12alpha,26-Tetrahydroxy-5beta-cholestane <=> 3alpha,7alpha,12alpha-Trihydroxy-5beta-cholestan-26-al (R08759, EC 1.14.15.15). Catalysed by cholestanetriol 26-monooxygenase: 132884811, 132891341, 132891342, 132891343, 132891345, 132891769, 132892004, 132892181, 132892182.
(8) 3alpha,7alpha,12alpha-Trihydroxy-5beta-cholestan-26-al <=> 3alpha,7alpha,12alpha-Trihydroxy-5beta-cholestanoate. 3alpha,7alpha,12alpha-Trihydroxy-5beta-cholestan-26-al + Oxygen + 2 H+ + 2 Reduced adrenal ferredoxin <=> 3alpha,7alpha,12alpha-Trihydroxy-5beta-cholestanoate + H2O + 2 Oxidized adrenal ferredoxin (R08761, EC 1.14.15.15). Catalysed by cholestanetriol 26-monooxygenase: 132884811, 132891341, 132891342, 132891343, 132891345, 132891769, 132892004, 132892181, 132892182.
(9) 3alpha,7alpha,12alpha-Trihydroxy-5beta-cholestanoate <=> (25R)-3alpha,7alpha,12alpha-Trihydroxy-5beta-cholestan-26-oyl-CoA. Reaction R08733. No gene is listed for this step.
(10) (25R)-3alpha,7alpha,12alpha-Trihydroxy-5beta-cholestan-26-oyl-CoA <=> (25S)-3alpha,7alpha,12alpha-Trihydroxy-5beta-cholestan-26-oyl-CoA (R08734, EC 5.1.99.4). Catalysed by alpha-methylacyl-CoA racemase: amacr (132894930).
(11) (25S)-3alpha,7alpha,12alpha-Trihydroxy-5beta-cholestan-26-oyl-CoA <=> (24E)-3alpha,7alpha,12alpha-Trihydroxy-5beta-cholest-24-enoyl-CoA. Reaction R08735. No gene is listed for this step.
(12) (24E)-3alpha,7alpha,12alpha-Trihydroxy-5beta-cholest-24-enoyl-CoA <=> (24R,25R)-3alpha,7alpha,12alpha,24-Tetrahydroxy-5beta-cholestanoyl-CoA. (24R,25R)-3alpha,7alpha,12alpha,24-Tetrahydroxy-5beta-cholestanoyl-CoA <=> (24E)-3alpha,7alpha,12alpha-Trihydroxy-5beta-cholest-24-enoyl-CoA + H2O (R04813, EC 4.2.1.107). Catalysed by (3R)-3-hydroxyacyl-CoA dehydrogenase / 3a,7a,12a-trihydroxy-5b-cholest-24-enoyl-CoA hydratase / enoyl-CoA hydratase 2: hsd17b4.
(13) (24R,25R)-3alpha,7alpha,12alpha,24-Tetrahydroxy-5beta-cholestanoyl-CoA <=> 3alpha,7alpha,12alpha-Trihydroxy-5beta-24-oxocholestanoyl-CoA. (24R,25R)-3alpha,7alpha,12alpha,24-Tetrahydroxy-5beta-cholestanoyl-CoA + NAD+ <=> 3alpha,7alpha,12alpha-Trihydroxy-5beta-24-oxocholestanoyl-CoA + NADH + H+ (R04812, EC 1.1.1.-). Catalysed by (3R)-3-hydroxyacyl-CoA dehydrogenase / 3a,7a,12a-trihydroxy-5b-cholest-24-enoyl-CoA hydratase / enoyl-CoA hydratase 2: hsd17b4.
(14) 3alpha,7alpha,12alpha-Trihydroxy-5beta-24-oxocholestanoyl-CoA <=> Choloyl-CoA. Propanoyl-CoA + Choloyl-CoA <=> CoA + 3alpha,7alpha,12alpha-Trihydroxy-5beta-24-oxocholestanoyl-CoA (R03719, EC 2.3.1.176). Catalysed by sterol carrier protein 2: scp2a.
(15) Choloyl-CoA <=> Cholic acid. Choloyl-CoA + H2O <=> Cholic acid + CoA (R07296, EC 3.1.2.27). Catalysed by bile acid-CoA:amino acid N-acyltransferase: 132874237; acyl-CoA thioesterase 8: acot8 (132874637).
(16) From the product of step 2: 7alpha-Hydroxycholest-4-en-3-one <=> 7alpha-Hydroxy-5beta-cholestan-3-one. 7alpha-Hydroxy-5beta-cholestan-3-one + NADP+ <=> 7alpha-Hydroxycholest-4-en-3-one + NADPH + H+ (R04817, EC 1.3.1.3). Catalysed by 3-oxo-5-beta-steroid 4-dehydrogenase: 132869727.
(17) 7alpha-Hydroxy-5beta-cholestan-3-one <=> 3alpha,7alpha-Dihydroxy-5beta-cholestane. Reaction R04818 or R04819. No gene is listed for this step.
(18) 3alpha,7alpha-Dihydroxy-5beta-cholestane <=> 3alpha,7alpha,26-Trihydroxy-5beta-cholestane. 3alpha,7alpha-Dihydroxy-5beta-cholestane + Oxygen + 2 H+ + 2 Reduced adrenal ferredoxin <=> 3alpha,7alpha,26-Trihydroxy-5beta-cholestane + H2O + 2 Oxidized adrenal ferredoxin (R04806, EC 1.14.15.15). Catalysed by cholestanetriol 26-monooxygenase: 132884811, 132891341, 132891342, 132891343, 132891345, 132891769, 132892004, 132892181, 132892182.
(19) 3alpha,7alpha,26-Trihydroxy-5beta-cholestane <=> 3alpha,7alpha-Dihydroxy-5beta-cholestan-26-al (R08758, EC 1.14.15.15). Catalysed by cholestanetriol 26-monooxygenase: 132884811, 132891341, 132891342, 132891343, 132891345, 132891769, 132892004, 132892181, 132892182.
(20) 3alpha,7alpha-Dihydroxy-5beta-cholestan-26-al <=> 3alpha,7alpha-Dihydroxy-5beta-cholestanate. 3alpha,7alpha-Dihydroxy-5beta-cholestan-26-al + Oxygen + 2 H+ + 2 Reduced adrenal ferredoxin <=> 3alpha,7alpha-Dihydroxy-5beta-cholestanate + H2O + 2 Oxidized adrenal ferredoxin (R08760, EC 1.14.15.15). Catalysed by cholestanetriol 26-monooxygenase: 132884811, 132891341, 132891342, 132891343, 132891345, 132891769, 132892004, 132892181, 132892182.
(21) 3alpha,7alpha-Dihydroxy-5beta-cholestanate <=> (25R)-3alpha,7alpha-Dihydroxy-5beta-cholestanoyl-CoA. Reaction R08738. No gene is listed for this step.
(22) (25R)-3alpha,7alpha-Dihydroxy-5beta-cholestanoyl-CoA <=> (25S)-3alpha,7alpha-Dihydroxy-5beta-cholestanoyl-CoA (R08739, EC 5.1.99.4). Catalysed by alpha-methylacyl-CoA racemase: amacr.
(23) (25S)-3alpha,7alpha-Dihydroxy-5beta-cholestanoyl-CoA <=> (24E)-3alpha,7alpha-Dihydroxy-5beta-cholest-24-enoyl-CoA. Reaction R08740. No gene is listed for this step.
(24) (24E)-3alpha,7alpha-Dihydroxy-5beta-cholest-24-enoyl-CoA <=> (24R,25R)-3alpha,7alpha,24-Trihydroxy-5beta-cholestanoyl-CoA. (24E)-3alpha,7alpha-Dihydroxy-5beta-cholest-24-enoyl-CoA + H2O <=> (24R,25R)-3alpha,7alpha,24-Trihydroxy-5beta-cholestanoyl-CoA (R04809, EC 4.2.1.107). Catalysed by (3R)-3-hydroxyacyl-CoA dehydrogenase / 3a,7a,12a-trihydroxy-5b-cholest-24-enoyl-CoA hydratase / enoyl-CoA hydratase 2: hsd17b4.
(25) (24R,25R)-3alpha,7alpha,24-Trihydroxy-5beta-cholestanoyl-CoA <=> 3alpha,7alpha-Dihydroxy-5beta-24-oxocholestanoyl-CoA. (24R,25R)-3alpha,7alpha,24-Trihydroxy-5beta-cholestanoyl-CoA + NAD+ <=> 3alpha,7alpha-Dihydroxy-5beta-24-oxocholestanoyl-CoA + NADH + H+ (R04810, EC 1.1.1.-). Catalysed by (3R)-3-hydroxyacyl-CoA dehydrogenase / 3a,7a,12a-trihydroxy-5b-cholest-24-enoyl-CoA hydratase / enoyl-CoA hydratase 2: hsd17b4.
(26) 3alpha,7alpha-Dihydroxy-5beta-24-oxocholestanoyl-CoA <=> Chenodeoxycholoyl-CoA. Propanoyl-CoA + Chenodeoxycholoyl-CoA <=> CoA + 3alpha,7alpha-Dihydroxy-5beta-24-oxocholestanoyl-CoA (R04811, EC 2.3.1.176). Catalysed by sterol carrier protein 2: scp2a.
(27) Chenodeoxycholoyl-CoA <=> Chenodeoxycholate. Chenodeoxycholate + CoA <=> Chenodeoxycholoyl-CoA + H2O (R03974, EC 3.1.2.27). Catalysed by bile acid-CoA:amino acid N-acyltransferase: 132874237; acyl-CoA thioesterase 8: acot8.

[Reaction sequence 91]
(1) Acetyl-CoA + Oxaloacetate <=> Citrate. Reaction R00351 (cs), as in step 1 of reaction sequence 16.
(2) Citrate <=> Isocitrate. Reaction R01325 (aco1, aco2), as in step 2 of reaction sequence 16. Then: Reaction R01900 (aco1, aco2), as in step 2 of reaction sequence 16. Alternatively: Reaction R01324 (aco1, aco2), as in step 2 of reaction sequence 16.
(3) Isocitrate <=> 2-Oxoglutarate. Reaction R01899 (idh2, idh1), as in step 3 of reaction sequence 16. Then: Reaction R00268 (idh2, idh1), as in step 3 of reaction sequence 16. Alternatively: Reaction R00267 (idh2, idh1), as in step 3 of reaction sequence 16. Alternatively: Reaction R00709 (idh3a, idh3b, idh3g, 132896927), as in step 3 of reaction sequence 16.
(4) 2-Oxoglutarate + Enzyme N6-(lipoyl)lysine => [Dihydrolipoyllysine-residue succinyltransferase] S-succinyldihydrolipoyllysine. 2-Oxoglutarate + Thiamin diphosphate <=> 3-Carboxy-1-hydroxypropyl-ThPP + CO2 (R00621, EC 1.2.4.2). Catalysed by 2-oxoglutarate dehydrogenase E1 component: ogdhb (132873109), ogdhl (132888871), ogdha (132892820). Then: 3-Carboxy-1-hydroxypropyl-ThPP + Enzyme N6-(lipoyl)lysine <=> [Dihydrolipoyllysine-residue succinyltransferase] S-succinyldihydrolipoyllysine + Thiamin diphosphate (R03316, EC 1.2.4.2). Catalysed by 2-oxoglutarate dehydrogenase E1 component: ogdhb, ogdhl, ogdha. Alternatively: 2-Oxoglutarate + Enzyme N6-(lipoyl)lysine <=> [Dihydrolipoyllysine-residue succinyltransferase] S-succinyldihydrolipoyllysine + CO2 (R01700, EC 1.2.4.2). Catalysed by 2-oxoglutarate dehydrogenase E1 component: ogdhb, ogdhl, ogdha.
(5) [Dihydrolipoyllysine-residue succinyltransferase] S-succinyldihydrolipoyllysine => Succinyl-CoA + Enzyme N6-(dihydrolipoyl)lysine. Succinyl-CoA + Enzyme N6-(dihydrolipoyl)lysine <=> CoA + [Dihydrolipoyllysine-residue succinyltransferase] S-succinyldihydrolipoyllysine (R02570, EC 2.3.1.61). Catalysed by 2-oxoglutarate dehydrogenase E2 component (dihydrolipoamide succinyltransferase): dlst.
(6) Enzyme N6-(dihydrolipoyl)lysine <=> Enzyme N6-(lipoyl)lysine. Reaction R07618 (dldh), as in step 7 of reaction sequence 9.
(7) Succinyl-CoA <=> Succinate. GTP + Succinate + CoA <=> GDP + Orthophosphate + Succinyl-CoA (R00432, EC 6.2.1.4). Catalysed by succinyl-CoA synthetase alpha subunit: suclg1 (132883493); succinyl-CoA synthetase beta subunit: suclg2 (132874039), sucla2 (132884792). Alternatively: ITP + Succinate + CoA <=> IDP + Orthophosphate + Succinyl-CoA (R00727, EC 6.2.1.4). Catalysed by succinyl-CoA synthetase alpha subunit: suclg1; succinyl-CoA synthetase beta subunit: suclg2, sucla2.
(8) Succinate <=> Fumarate. Quinone + Succinate <=> Hydroquinone + Fumarate (R02164, EC 1.3.5.1). Catalysed by succinate dehydrogenase (ubiquinone) flavoprotein subunit: sdha (132870886); succinate dehydrogenase (ubiquinone) iron-sulfur subunit: sdhb (132874693); succinate dehydrogenase (ubiquinone) membrane anchor subunit: sdhdb (132901435).
(9) Fumarate <=> (S)-Malate. (S)-Malate <=> Fumarate + H2O (R01082, EC 4.2.1.2). Catalysed by fumarate hydratase, class II: fh (132898590).
(10) (S)-Malate <=> Oxaloacetate. (S)-Malate + NAD+ <=> Oxaloacetate + NADH + H+ (R00342, EC 1.1.1.37). Catalysed by malate dehydrogenase: mdh1aa (132866371), mdh1ab (132894113); malate dehydrogenase: mdh2 (132873548).

[Reaction sequence 92 (genes listed for only part of it)]
(1) beta-D-Glucose 6-phosphate <=> D-Glucono-1,5-lactone 6-phosphate. beta-D-Glucose 6-phosphate + NADP+ <=> D-Glucono-1,5-lactone 6-phosphate + NADPH + H+ (R02736, EC 1.1.1.363, 1.1.1.49). Catalysed by glucose-6-phosphate 1-dehydrogenase: 132896561, g6pd (132897093); hexose-6-phosphate dehydrogenase: h6pd (132885095). Alternatively: beta-D-Glucose 6-phosphate + NAD+ <=> D-Glucono-1,5-lactone 6-phosphate + NADH + H+ (R10907, EC 1.1.1.363). Catalysed by glucose-6-phosphate 1-dehydrogenase: 132896561, g6pd.
(2) D-Glucono-1,5-lactone 6-phosphate <=> 6-Phospho-D-gluconate. D-Glucono-1,5-lactone 6-phosphate + H2O <=> 6-Phospho-D-gluconate (R02035, EC 3.1.1.31). Catalysed by 6-phosphogluconolactonase: pgls (132899936); hexose-6-phosphate dehydrogenase: h6pd.
(3) 6-Phospho-D-gluconate <=> D-Ribulose 5-phosphate. Reaction R01528 or R10221. No gene is listed for this step.
(4) D-Ribulose 5-phosphate <=> D-Xylulose 5-phosphate. Reaction R01529 (rpe), as in step 4 of reaction sequence 36.
(5) From the product of step 3: D-Ribulose 5-phosphate <=> D-Ribose 5-phosphate. Reaction R01056 (132888857, 132889335), as in step 5 of reaction sequence 36.
(6) D-Ribose 5-phosphate + D-Xylulose 5-phosphate <=> Sedoheptulose 7-phosphate + D-Glyceraldehyde 3-phosphate. Reaction R01641 (132892994, tktb), as in step 3 of reaction sequence 36.
(7) Sedoheptulose 7-phosphate + D-Glyceraldehyde 3-phosphate <=> D-Erythrose 4-phosphate + D-Fructose 6-phosphate. Reaction R08575 (taldo1), as in step 2 of reaction sequence 36.
(8) D-Erythrose 4-phosphate + D-Xylulose 5-phosphate <=> D-Fructose 6-phosphate + D-Glyceraldehyde 3-phosphate. Reaction R01067 (132892994, tktb), as in step 1 of reaction sequence 36.
(9) D-Fructose 6-phosphate <=> alpha-D-Glucose 6-phosphate. Reaction R13199 (gpia, gpib), as in step 2 of reaction sequence 6.
(10) alpha-D-Glucose 6-phosphate <=> beta-D-Glucose 6-phosphate (R02739, EC 5.3.1.9). Catalysed by glucose-6-phosphate isomerase: gpia, gpib.

[Reaction sequence 93 (genes listed for only part of it)]
(1) D-Ribulose 1,5-bisphosphate <=> 2-Phosphoglycolate + 3-Phospho-D-glycerate. Reaction R03140. No gene is listed for this step.
(2) 2-Phosphoglycolate <=> Glycolate. 2-Phosphoglycolate + H2O <=> Glycolate + Orthophosphate (R01334, EC 3.1.3.18). Catalysed by phosphoglycolate phosphatase: pgp (132898235).
(3) Glycolate + Oxygen <=> Glyoxylate + Hydrogen peroxide (R00475, EC 1.1.3.15). Catalysed by (S)-2-hydroxy-acid oxidase: hao2 (132891243), hao1 (132893945).
(4) Hydrogen peroxide => Oxygen. 2 Hydrogen peroxide <=> Oxygen + 2 H2O (R00009, EC 1.11.1.6). Catalysed by catalase: cat (132881655).
(5) From the product of step 3: Glyoxylate + L-Glutamate <=> 2-Oxoglutarate + Glycine. Glycine + 2-Oxoglutarate <=> Glyoxylate + L-Glutamate (R00372, EC 2.6.1.44). Catalysed by alanine-glyoxylate transaminase / (R)-3-amino-2-methylpropionate-pyruvate transaminase: agxt2 (132894844); alanine-glyoxylate transaminase / serine-glyoxylate transaminase / serine-pyruvate transaminase: agxtb (132864808).
* Alternative to step 5: Glyoxylate <=> Glycine. L-Alanine + Glyoxylate <=> Pyruvate + Glycine (R00369, EC 2.6.1.44). Catalysed by alanine-glyoxylate transaminase / (R)-3-amino-2-methylpropionate-pyruvate transaminase: agxt2; alanine-glyoxylate transaminase / serine-glyoxylate transaminase / serine-pyruvate transaminase: agxtb.
(6) Glycine <=> L-Serine. Reaction R00945 (shmt2, 132900237, 132900757), as in step 1 of reaction sequence 34.
(7) L-Serine + Glyoxylate <=> Hydroxypyruvate + Glycine (R00588, EC 2.6.1.45). Catalysed by alanine-glyoxylate transaminase / serine-glyoxylate transaminase / serine-pyruvate transaminase: agxtb.
(8) Hydroxypyruvate <=> D-Glycerate. D-Glycerate + NAD+ <=> Hydroxypyruvate + NADH + H+ (R01388, EC 1.1.1.81). Catalysed by glyoxylate/hydroxypyruvate reductase: grhprb (132883245), grhpra (132890402). Alternatively: D-Glycerate + NADP+ <=> Hydroxypyruvate + NADPH + H+ (R01392, EC 1.1.1.79, 1.1.1.81). Catalysed by glyoxylate/hydroxypyruvate reductase: grhprb, grhpra.
(9) D-Glycerate <=> 3-Phospho-D-glycerate. Reaction R01514. No gene is listed for this step.
(10) From the product of step 7: Glycine <=> Ammonia. Reaction R01221 (gldc, dldh, amt, gcsha, gcshb), as in step 4 of reaction sequence 52.

[Reaction sequence 94 (genes listed for only part of it)]
(1) GTP <=> Formamidopyrimidine nucleoside triphosphate. Reaction R00428 (gch1, gch2), as in step 1 of reaction sequence 27.
(2) Formamidopyrimidine nucleoside triphosphate <=> 2,5-Diaminopyrimidine nucleoside triphosphate. Reaction R05046 (gch1, gch2), as in step 2 of reaction sequence 27.
(3) 2,5-Diaminopyrimidine nucleoside triphosphate <=> 2,5-Diamino-6-(5'-triphosphoryl-3',4'-trihydroxy-2'-oxopentyl)-amino-4-oxopyrimidine. Reaction R05048 (gch1, gch2), as in step 3 of reaction sequence 27.
(4) 2,5-Diamino-6-(5'-triphosphoryl-3',4'-trihydroxy-2'-oxopentyl)-amino-4-oxopyrimidine <=> 7,8-Dihydroneopterin 3'-triphosphate. Reaction R04639 (gch1, gch2), as in step 4 of reaction sequence 27.
(5) 7,8-Dihydroneopterin 3'-triphosphate <=> Dihydroneopterin phosphate. Reaction R04638. No gene is listed for this step.
(6) Dihydroneopterin phosphate <=> 7,8-Dihydroneopterin. Reaction R04621. No gene is listed for this step.
* Alternative to steps 5-6: 7,8-Dihydroneopterin 3'-triphosphate <=> 7,8-Dihydroneopterin. 7,8-Dihydroneopterin 3'-triphosphate + 3 H2O <=> 7,8-Dihydroneopterin + 3 Orthophosphate (R04620, EC 3.1.3.1). Catalysed by alkaline phosphatase: alpl (132873966), alpi.1 (132898821), alpi.2 (132899000), alp3 (132900193).
(7) 7,8-Dihydroneopterin <=> 6-(Hydroxymethyl)-7,8-dihydropterin. Reaction R03504. No gene is listed for this step.
(8) 6-(Hydroxymethyl)-7,8-dihydropterin <=> 6-Hydroxymethyl-7,8-dihydropterin diphosphate. Reaction R03503. No gene is listed for this step.
(9) From the product of step 7: 6-(Hydroxymethyl)-7,8-dihydropterin <=> Dihydropteroate. Reaction R03066. No gene is listed for this step.
(10) From the product of step 8: 6-Hydroxymethyl-7,8-dihydropterin diphosphate <=> Dihydropteroate. Reaction R03067. No gene is listed for this step.
(11) Dihydropteroate <=> Dihydrofolate. ATP + Dihydropteroate + L-Glutamate <=> ADP + Orthophosphate + Dihydrofolate (R02237, EC 6.3.2.17). Catalysed by folylpolyglutamate synthase: fpgs (132894735).
(12) Dihydrofolate <=> Tetrahydrofolate. Tetrahydrofolate + NAD+ <=> Dihydrofolate + NADH + H+ (R00936, EC 1.5.1.3). Catalysed by dihydrofolate reductase: dhfr (132872911), zgc:153031 (132887930). Alternatively: Tetrahydrofolate + NADP+ <=> Dihydrofolate + NADPH + H+ (R00939, EC 1.5.1.3). Catalysed by dihydrofolate reductase: dhfr, zgc:153031.

[Reaction sequence 95 (genes listed for only part of it)]
(1) 1-Phosphatidyl-D-myo-inositol <=> (GlcNAc)1 (Ino-P)1. UDP-N-acetyl-D-glucosamine + 1-Phosphatidyl-D-myo-inositol <=> UDP + G00143 (R05916, EC 2.4.1.198). Catalysed by phosphatidylinositol N-acetylglucosaminyltransferase subunit A: piga (132891625); phosphatidylinositol N-acetylglucosaminyltransferase subunit H: pigh (132883111); phosphatidylinositol N-acetylglucosaminyltransferase subunit C: pigc (132883667); phosphatidylinositol N-acetylglucosaminyltransferase subunit Q: pigq (132869121); phosphatidylinositol N-acetylglucosaminyltransferase subunit P: pigp (132873037); dolichol phosphate-mannose biosynthesis regulatory protein: dpm2 (132876035); phosphatidylinositol N-acetylglucosaminyltransferase subunit Y: 132891005.
(2) (GlcNAc)1 (Ino-P)1 <=> (GlcN)1 (Ino-P)1. G00143 + H2O <=> G00144 + Acetate (R05917, EC 3.5.1.89). Catalysed by N-acetylglucosaminylphosphatidylinositol deacetylase: pigl (132875654).
(3) (GlcN)1 (Ino-P)1 <=> (GlcN)1 (Ino(acyl)-P)1. Reaction R05918. No gene is listed for this step.
(4) (GlcN)1 (Ino(acyl)-P)1 <=> (GlcN)1 (Ino(acyl)-P)1 (Man)1. Dolichyl phosphate D-mannose + G00145 <=> Dolichyl phosphate + G00146 (R05919, EC 2.4.1.-). Catalysed by GPI mannosyltransferase 1 subunit M: pigm (132867304).
(5) (GlcN)1 (Ino(acyl)-P)1 (Man)1 <=> (GlcN)1 (Ino(acyl)-P)1 (Man)2. G00146 + Dolichyl phosphate D-mannose <=> G13128 + Dolichyl phosphate (R12350, EC 2.4.1.-). Catalysed by GPI mannosyltransferase 2: pigv (132886094).
(6) (GlcN)1 (Ino(acyl)-P)1 (Man)2 <=> (GlcN)1 (Ino(acyl)-P)1 (Man)2 (EtN)1 (P)1. G13128 + Phosphatidylethanolamine <=> G00148 + 1,2-Diacyl-sn-glycerol (R12351, EC 2.7.-.-). Catalysed by GPI ethanolamine phosphate transferase 1: pign (132867053).
(7) (GlcN)1 (Ino(acyl)-P)1 (Man)2 (EtN)1 (P)1 <=> (GlcN)1 (Ino(acyl)-P)1 (Man)3 (EtN)1 (P)1. Dolichyl phosphate D-mannose + G00148 <=> Dolichyl phosphate + G00149 (R05922, EC 2.4.1.-). Catalysed by GPI mannosyltransferase 3: pigb (132888172).

Name of this pathway: Metabolic pathways - Neoarius graeffei (lesser salmon catfish)
KEGG pathway ngra01100
